One subsystem of AGORA 1.03 Clostridiales sp. 1_7_47FAA, a genome-scale metabolic model of Clostridiales sp. 1_7_47FAA: 15 reactions and 37 genes.

1. 5aizc decarboxylase
   5-amino-1-(5-phospho-D-ribosyl)imidazole-4-carboxylate + H+ → 5-amino-1-(5-phospho-D-ribosyl)imidazole + CO2  (cytosol)
   Genes: 457421.5.peg.2475

2. Adenosine Deaminase, EC 3.5.4.4
   Adenosine + H2O + H+ → Inosine + Ammonium  (cytosol)
   Genes: 457421.5.peg.3106 or 457421.5.peg.5807 or 457421.5.peg.971

3. Purine-Nucleoside Phosphorylase (Inosine), EC 2.4.2.1, 2.4.2.15
   Inosine + phosphate ⇌ Hypoxanthine + alpha-D-Ribose 1-phosphate  (cytosol)
   Genes: 457421.5.peg.3140 or 457421.5.peg.4375 or (457421.5.peg.4902 and 457421.5.peg.5833)

4. Purine-Nucleoside Phosphorylase (Deoxyinosine), EC 2.4.2.1, 2.4.2.4
   Deoxyinosine + phosphate ⇌ 2-Deoxy-D-ribose 1-phosphate + Hypoxanthine  (cytosol)
   Genes: 457421.5.peg.3140 or 457421.5.peg.4375 or (457421.5.peg.4902 and 457421.5.peg.5833)

5. Purine-Nucleoside Phosphorylase (Deoxyadenosine), EC 2.4.2.1
   2-deoxyadenosine + phosphate ⇌ 2-Deoxy-D-ribose 1-phosphate + Adenine  (cytosol)
   Genes: 457421.5.peg.3140 or 457421.5.peg.4375 or (457421.5.peg.4902 and 457421.5.peg.5833)

6. Purine-Nucleoside Phosphorylase (Deoxyguanosine), EC 2.4.2.1, 2.4.2.4
   Deoxyguanosine + phosphate ⇌ 2-Deoxy-D-ribose 1-phosphate + Guanine  (cytosol)
   Genes: 457421.5.peg.3140 or 457421.5.peg.4375 or (457421.5.peg.4902 and 457421.5.peg.5833)

7. Guanine Deaminase, EC 3.5.4.3
   Guanine + H2O + H+ → Ammonium + Xanthine  (cytosol)
   Genes: 457421.5.peg.1742 or 457421.5.peg.2593 or 457421.5.peg.3510 or 457421.5.peg.3684

8. xanthine phosphoribosyltransferase, EC 2.4.2.22, 2.4.2.8
   5-Phospho-alpha-D-ribose 1-diphosphate + Xanthine → Diphosphate + Xanthosine 5-phosphate  (cytosol)
   Genes: 457421.5.peg.1439 or 457421.5.peg.2004

9. Xanthine:NAD+ Oxidoreductase
   H2O + NAD+ + Xanthine → H+ + NADH + Urate  (cytosol)
   Genes: (457421.5.peg.1465 and 457421.5.peg.1466 and 457421.5.peg.1467) or (457421.5.peg.2506 and 457421.5.peg.2507 and 457421.5.peg.2508) or 457421.5.peg.2687 or (457421.5.peg.2697 and 457421.5.peg.2698 and 457421.5.peg.2699) or (457421.5.peg.3512 and 457421.5.peg.3513 and 457421.5.peg.3514) or 457421.5.peg.90

10. Purine-Nucleoside Phosphorylase (Guanosine), EC 2.4.2.1, 2.4.2.15
   Guanosine + phosphate ⇌ Guanine + alpha-D-Ribose 1-phosphate  (cytosol)
   Genes: 457421.5.peg.3140 or 457421.5.peg.4375 or (457421.5.peg.4902 and 457421.5.peg.5833)

11. adenosine hydrolase, EC 3.2.2.1, 3.2.2.7, 3.2.2.8
   Adenosine + H2O → Adenine + D-ribose  (cytosol)
   Genes: 457421.5.peg.1054 or 457421.5.peg.1308 or 457421.5.peg.1912 or 457421.5.peg.2092 or 457421.5.peg.4683 or 457421.5.peg.5721 or 457421.5.peg.5805

12. R06605 (unclear reaction, KEGG)
   5-Hydroxy-2-oxo-4-ureido-2,5-dihydro-1H-imidazole-5-carboxylate + H+ → (R)-Allantoin + CO2  (cytosol)

13. 2-oxo-4-hydroxy-4-carboxy-5-ureidoimidazoline decarboxylase
   5-Hydroxy-2-oxo-4-ureido-2,5-dihydro-1H-imidazole-5-carboxylate + H+ → Allantoin + CO2  (cytosol)

14. RE3352C
   5-Hydroxyisourate + H2O ⇌ Allantoin + CO2  (cytosol)

15. 5-Nucleotidase (IMP), EC 3.1.3.5, 3.1.3.99
   H2O + IMP → Inosine + phosphate  (cytosol)
   Genes: 457421.5.peg.2943 or 457421.5.peg.3928

Subsystem: Purine catabolism